M_xanthus_V4_efflux_P_Caulobacter (BondonMickael/M_xanthus-E_coli-Predation): Lysine biosynthesis
Organism: an organism or community that the file does not name
15 reactions and 14 genes.
The model file names no subsystems; reactions are grouped by the subsystem or pathway that their identifiers have in BiGG, VMH, KEGG or MetaCyc, so a group may be only a fragment of its pathway.

reaction | equation | compartment | EC | gene rule | PMID
N6-(L-1,3-Dicarboxypropyl)-L-lysine:NAD+ oxidoreductase (L-lysine-forming) [c] | H2O + NAD + Saccharopine ⇌ 2-Oxoglutarate + H+ + L-Lysine + NADH | cytosol | 1.5.1.7 | MXAN_0831 | -
acetyl-CoA:2-oxoglutarate C-acetyltransferase (thioester-hydrolysing, carboxymethyl forming) [c] | CoA + H+ + Homocitrate ⇌ Acetyl-CoA + 2-Oxoglutarate + H2O | cytosol | 4.1.3.21, 2.3.3.14 | MXAN_1284 | -
Acetyl-CoA:L-2,3,4,5-tetrahydrodipicolinate N2-acetyltransferase | Acetyl-CoA + H2O + tetrahydrodipicolinate → L-2-Acetamido-6-oxopimelate + CoA | cytosol | 2.3.1.89 | - | -
Acetyl-L,L-diaminopimelate aminotransferase | N-acetyl-LL-2,6-diaminopimelate + 2-Oxoglutarate ⇌ L-2-Acetamido-6-oxopimelate + L-Glutamate | cytosol | 2.6.1.- | - | -
Succinyl-CoA:2,3,4,5-tetrahydropyridine-2,6-dicarboxylate N-succinyltransferase [c] | H2O + Succinyl-CoA + tetrahydrodipicolinate → CoA + N-Succinyl-L-2-amino-6-oxopimelate | cytosol | 2.3.1.117 | MXAN_6779 | -
2,3,4,5-Tetrahydrodipicolinate:NADP+ oxidoreductase | NADP + tetrahydrodipicolinate ⇌ Dihydrodipicolinate + H+ + NADPH | cytosol | 1.3.1.26 | MXAN_5927 | -
N-Succinyl-LL-2,6-diaminoheptanedioate amidohydrolase | H2O + N-Succinyl-L-2,6-diaminopimelate ⇌ LL-2,6-Diaminopimelate + Succinate | cytosol | 3.5.1.18 | MXAN_6777 or MXAN_0543 | -
LL-2,6-Diaminoheptanedioate 2-epimerase | LL-2,6-Diaminopimelate ⇌ meso-2,6-Diaminopimelate | cytosol | 5.1.1.7 | MXAN_5054 | -
UDP-N-acetylmuramoyl-L-alanyl-D-glutamate:(L)-meso-2,6-diaminoheptanedioate gamma-ligase (ADP-forming) [c] | meso-2,6-Diaminopimelate + ATP + UDP-N-acetylmuramoyl-L-alanyl-D-glutamate → ADP + H+ + Phosphate + UDP-N-acetylmuramoyl-L-alanyl-D-gamma-glutamyl-meso-2-6-diaminopimelate | cytosol | 6.3.2.13 | MXAN_1330 or MXAN_5609 | -
UDP-N-acetylmuramoyl-L-alanyl-D-glutamyl-meso-2,6-diaminoheptanedioate:D-alanyl-D-alanine ligase(ADP-forming) [c] | Ala-Ala + ATP + UDP-N-acetylmuramoyl-L-alanyl-D-gamma-glutamyl-meso-2-6-diaminopimelate ⇌ ADP + H+ + Phosphate + UDP-N-acetylmuramoyl-L-alanyl-D-glutamyl-6-carboxy-L-lysyl-D-alanyl- D-alanine | cytosol | 6.3.2.10, 6.3.2.15 | MXAN_5608 | -
meso-2,6-diaminoheptanedioate carboxy-lyase (L-lysine-forming) [c] | meso-2,6-Diaminopimelate + H+ → CO2 + L-Lysine | cytosol | 4.1.1.20 | MXAN_5929 or MXAN_2358 | -
2,3,4,5-tetrahydrodipicolinate:NADP+ 4-oxidoreductase | H2O + NADP + tetrahydrodipicolinate ⇌ (2S,4S)-4-Hydroxy-2,3,4,5-tetrahydrodipicolinate + H+ + NADPH | cytosol | - | MXAN_5927 | -
2,3,4,5-tetrahydrodipicolinate:NAD+ 4-oxidoreductase | H2O + NAD + tetrahydrodipicolinate ⇌ (2S,4S)-4-Hydroxy-2,3,4,5-tetrahydrodipicolinate + H+ + NADH | cytosol | 1.17.1.8 | MXAN_5927 | -
L-aspartate-4-semialdehyde hydro-lyase [adding pyruvate and cyclizing; (2S,4S)-4-hydroxy-2,3,4,5-tetrahydrodipicolinate-forming] | L-Aspartate4-semialdehyde + Pyruvate → (2S,4S)-4-Hydroxy-2,3,4,5-tetrahydrodipicolinate + H2O + H+ | cytosol | 4.3.3.7 | MXAN_6731 and MXAN_5928 | -
N6-Acetyl-LL-2,6-diaminoheptanedioate amidohydrolase | N-acetyl-LL-2,6-diaminopimelate + H2O → LL-2,6-Diaminopimelate + Acetate | cytosol | 3.5.1.47 | - | -